Pathway: Ubiquinone and other terpenoid-quinone biosynthesis - Nitratidesulfovibrio vulgaris Hildenborough
KEGG pathway dvu00130
Organism: Nitratidesulfovibrio vulgaris Hildenborough (Prokaryotes > Bacteria > Thermodesulfobacteriota > Nitratidesulfovibrio)
Projected from a reference pathway through KEGG orthologs, so not all of it need apply to this organism.
Class: Metabolism > Metabolism of cofactors and vitamins

[Menaquinone biosynthesis, futalosine pathway (module M00930, complete in this genome)]
1) Chorismate => 3-[(1-Carboxyvinyl)oxy]benzoate. Chorismate <=> 3-[(1-Carboxyvinyl)oxy]benzoate + H2O (R10666, EC 4.2.1.151). Catalysed by chorismate dehydratase: DVU_2758.
2) 3-[(1-Carboxyvinyl)oxy]benzoate => 6-Amino-6-deoxyfutalosine. S-Adenosyl-L-methionine + 3-[(1-Carboxyvinyl)oxy]benzoate + H2O <=> 6-Amino-6-deoxyfutalosine + L-Methionine + HCO3- (R10667, EC 2.5.1.120). Catalysed by aminodeoxyfutalosine synthase: DVU_2756.
3) 6-Amino-6-deoxyfutalosine => Futalosine. 6-Amino-6-deoxyfutalosine + H2O <=> Futalosine + Ammonia (R10695, EC 3.5.4.40). Catalysed by aminodeoxyfutalosine deaminase: DVU_2900.
4) Futalosine => Dehypoxanthine futalosine. Futalosine + H2O <=> Dehypoxanthine futalosine + Hypoxanthine (R08587, EC 3.2.2.26). Catalysed by futalosine hydrolase: DVU_3178.
5) Dehypoxanthine futalosine => Cyclic dehypoxanthine futalosine. Dehypoxanthine futalosine + S-Adenosyl-L-methionine <=> Cyclic dehypoxanthine futalosine + 5'-Deoxyadenosine + L-Methionine (R08588, EC 1.21.98.1). Catalysed by cyclic dehypoxanthinyl futalosine synthase: DVU_2757.
6) Cyclic dehypoxanthine futalosine => 1,4-Dihydroxy-6-naphthoate. Cyclic dehypoxanthine futalosine <=> 1,4-Dihydroxy-6-naphthoate + Glycerone (R08589, EC 4.1.99.29). Catalysed by 5,8-dihydroxy-2-naphthoate synthase: DVU_2755.

[Further reactions]
  4-Hydroxybenzoate + all-trans-Polyprenyl diphosphate => 4-Hydroxy-3-polyprenylbenzoate. all-trans-Polyprenyl diphosphate + 4-Hydroxybenzoate <=> 4-Hydroxy-3-polyprenylbenzoate + Diphosphate (R05000, EC 2.5.1.39). Catalysed by 4-hydroxybenzoate polyprenyltransferase: DVU_0973.
  2-Methoxy-6-all-trans-polyprenyl-1,4-benzoquinol => 5-Methoxy-2-methyl-3-(all-trans-polyprenyl)benzene-1,4-diol. S-Adenosyl-L-methionine + 2-Methoxy-6-all-trans-polyprenyl-1,4-benzoquinol <=> S-Adenosyl-L-homocysteine + 5-Methoxy-2-methyl-3-(all-trans-polyprenyl)benzene-1,4-diol (R09737, EC 2.1.1.201). Catalysed by demethylmenaquinone methyltransferase / 2-methoxy-6-polyprenyl-1,4-benzoquinol methylase: ubiE (DVU_3174).
  Demethylmenaquinol => Menaquinol. Demethylmenaquinol + S-Adenosyl-L-methionine <=> Menaquinol + S-Adenosyl-L-homocysteine (R09736, EC 2.1.1.163). Catalysed by demethylmenaquinone methyltransferase / 2-methoxy-6-polyprenyl-1,4-benzoquinol methylase: ubiE.
  4-Hydroxy-3-polyprenylbenzoate => 2-Polyprenylphenol. 2-Polyprenylphenol + CO2 <=> 4-Hydroxy-3-polyprenylbenzoate (R04985, EC 4.1.1.98). Catalysed by 4-hydroxy-3-polyprenylbenzoate decarboxylase: DVU_2320; flavin prenyltransferase: ubiX (DVU_3307).
  2-Polyprenyl-6-methoxy-1,4-benzoquinone + S-Adenosyl-L-methionine <=> 2-Polyprenyl-3-methyl-6-methoxy-1,4-benzoquinone + S-Adenosyl-L-homocysteine (R08774). Catalysed by demethylmenaquinone methyltransferase / 2-methoxy-6-polyprenyl-1,4-benzoquinol methylase: ubiE.

[Modules complete in this genome]
  Menaquinone biosynthesis, futalosine pathway (M00930)
